Vitamin B6 metabolism in Escherichia coli str K 12 substr MG1655
Subsystem of AGORA2 Escherichia coli str K 12 substr MG1655, a genome-scale metabolic model of Escherichia coli str K 12 substr MG1655, version 2.01. It holds 13 reactions and 18 genes.

- D-Erythrose 4-phosphate + Water + Nicotinamide adenine dinucleotide <-> 4-Phospho-D-erythronate + 2 proton + Nicotinamide adenine dinucleotide - reduced in the cytosol. Erythrose 4-phosphate dehydrogenase (EC 1.2.1.72), encoded by (511145.12.peg.1479 and 511145.12.peg.1480 and 511145.12.peg.1481) or 511145.12.peg.1852 or 511145.12.peg.3022. MetaNetX MNXR1822.
- 4-Phospho-D-erythronate + Nicotinamide adenine dinucleotide <-> proton + Nicotinamide adenine dinucleotide - reduced + 2-Oxo-3-hydroxy-4-phosphobutanoate in the cytosol. Erythronate 4-phosphate (4per) dehydrogenase (EC 1.1.1.290), encoded by 511145.12.2416_3.peg. MetaNetX MNXR4160.
- L-glutamate + 2-Oxo-3-hydroxy-4-phosphobutanoate <-> 2-Oxoglutarate + O-Phospho-4-hydroxy-L-threonine in the cytosol. O-Phospho-4-hydroxy-L-threonine:2-oxoglutarate aminotransferase (EC 2.6.1.52), encoded by 511145.12.938.peg. MetaNetX MNXR32039.
- Water + O-Phospho-4-hydroxy-L-threonine -> 4-Hydroxy-L-threonine + hydrogenphosphate in the cytosol. 4-Hydroxy-L-threonine synthase (EC 4.2.3.1), encoded by 511145.12.peg.3. MetaNetX MNXR239.
- 1-deoxy-D-xylulose 5-phosphate + Nicotinamide adenine dinucleotide + O-Phospho-4-hydroxy-L-threonine -> Carbon dioxide + 2 Water + proton + Nicotinamide adenine dinucleotide - reduced + Pyridoxine 5-phosphate + hydrogenphosphate in the cytosol. Pyridoxine 5-phosphate synthase (EC 2.6.99.2), encoded by 511145.12.peg.2652.
- O2 + Pyridoxine 5-phosphate -> Hydrogen peroxide + Pyridoxal 5-phosphate in the cytosol. Pyridoxine 5-Phosphate Oxidase (EC 1.4.3.5), encoded by 511145.12.1709.peg. MetaNetX MNXR4138.
- Nicotinamide adenine dinucleotide + Pyridoxine 5-phosphate -> proton + Nicotinamide adenine dinucleotide - reduced + Pyridoxal 5-phosphate in the cytosol. pyridoxine 5-phosphate oxidase (anaerboic (EC 1.4.3.5), encoded by 511145.12.peg.1693.
- Nicotinamide adenine dinucleotide + O-Phospho-4-hydroxy-L-threonine <-> 2-Amino-3-oxo-4-phosphonooxybutyrate + proton + Nicotinamide adenine dinucleotide - reduced in the cytosol. NAD-dependent threonine 4-phosphate dehydrogenase (EC 1.1.1.262), encoded by 511145.12.53_6.peg. MetaNetX MNXR85368.
- 3-Amino-2-oxopropyl phosphate + 1-deoxy-D-xylulose 5-phosphate -> 2 Water + proton + Pyridoxine 5-phosphate + hydrogenphosphate in the cytosol. pyridoxine 5-phosphate synthase (EC 2.6.99.2), encoded by 511145.12.2666.peg. MetaNetX MNXR8716.
- ATP + Pyridoxamine -> ADP + proton + Pyridoxamine 5-phosphate in the cytosol. Pyridoxamine Kinase (EC 2.7.1.35), encoded by 511145.12.peg.1707 or 511145.12.peg.2512. Rhea 25107; KEGG R02493; MetaNetX MNXR103357.
- Water + O2 + Pyridoxamine 5-phosphate -> Hydrogen peroxide + Ammonium + Pyridoxal 5-phosphate in the cytosol. Pyridoxamine 5-Phosphate Oxidase (EC 1.4.3.5), encoded by 511145.12.peg.1709. MetaNetX MNXR84084.
- ATP + Pyridoxal -> ADP + proton + Pyridoxal 5-phosphate in the cytosol. Pyridoxal Kinase (EC 2.7.1.35), encoded by 511145.12.1707_11.peg or 511145.12.2512_11.peg. Rhea 10227; KEGG R00174; MetaNetX MNXR103361.
- ATP + Pyridoxine -> ADP + proton + Pyridoxine 5-phosphate in the cytosol. Pyridoxine Kinase (EC 2.7.1.35), encoded by 511145.12.peg.1707 or 511145.12.peg.2512. Rhea 25111; KEGG R01909; MetaNetX MNXR103362.